Biotin metabolism - Sulfolobus acidocaldarius Ron12/I
KEGG pathway sacr00780
Organism: Sulfolobus acidocaldarius Ron12/I (Prokaryotes > Archaea > Thermoproteota > Sulfolobus)
Projected from a reference pathway through KEGG orthologs, so not all of it need apply to this organism.
Only part of this genome's gene assignments is listed here.
Class: Metabolism > Metabolism of cofactors and vitamins

Reactions:
- 3-Ketoglutaryl-[acp] methyl ester => 3-Hydroxyglutaryl-[acp] methyl ester. 3-Ketoglutaryl-[acp] methyl ester + NADPH + H+ <=> 3-Hydroxyglutaryl-[acp] methyl ester + NADP+ (R10116, EC 1.1.1.100). Catalysed by 3-oxoacyl-[acyl-carrier protein] reductase: fabG (SacRon12I_05360).
- 3-Ketopimeloyl-[acp] methyl ester => 3-Hydroxypimeloyl-[acp] methyl ester. 3-Ketopimeloyl-[acp] methyl ester + NADPH + H+ <=> 3-Hydroxypimeloyl-[acp] methyl ester + NADP+ (R10120, EC 1.1.1.100). Catalysed by 3-oxoacyl-[acyl-carrier protein] reductase: fabG.
